Reactions with no subsystem in Homo sapiens (part 70 of 100)
Subsystem of ecHuman-GEM-integrated (HanhanXioyoge/ECOMAP), a genome-scale metabolic model of Homo sapiens. It holds 24260 reactions and 1890 genes.

- CO2 + H2O -> carbonate in the cytosol. carbonate hydro-lyase (carbon-dioxide-forming) (EC 4.2.1.1), encoded by CA3.
- CO2 + H2O -> carbonate in the cytosol. carbonate hydro-lyase (carbon-dioxide-forming) (EC 4.2.1.1), encoded by CA4.
- CO2 + H2O -> carbonate in the extracellular. carbonate hydro-lyase (carbon-dioxide-forming) (EC 4.2.1.1), encoded by CA12.
- carbonate -> CO2 + H2O in the extracellular. carbonate hydro-lyase (carbon-dioxide-forming) (reversible) (EC 4.2.1.1), encoded by CA12.
- carbonate -> CO2 + H2O in the extracellular. carbonate hydro-lyase (carbon-dioxide-forming) (reversible) (EC 4.2.1.1), encoded by CA7.
- carbonate -> CO2 + H2O in the extracellular. carbonate hydro-lyase (carbon-dioxide-forming) (reversible) (EC 4.2.1.1), encoded by CA5B.
- carbonate -> CO2 + H2O in the extracellular. carbonate hydro-lyase (carbon-dioxide-forming) (reversible) (EC 4.2.1.1), encoded by CA5A.
- carbonate -> CO2 + H2O in the extracellular. carbonate hydro-lyase (carbon-dioxide-forming) (reversible) (EC 4.2.1.1), encoded by CA13.
- carbonate -> CO2 + H2O in the extracellular. carbonate hydro-lyase (carbon-dioxide-forming) (reversible) (EC 4.2.1.1), encoded by CA2.
- carbonate -> CO2 + H2O in the extracellular. carbonate hydro-lyase (carbon-dioxide-forming) (reversible) (EC 4.2.1.1), encoded by CA9.
- carbonate -> CO2 + H2O in the extracellular. carbonate hydro-lyase (carbon-dioxide-forming) (reversible) (EC 4.2.1.1), encoded by CA14.
- carbonate -> CO2 + H2O in the extracellular. carbonate hydro-lyase (carbon-dioxide-forming) (reversible) (EC 4.2.1.1), encoded by CA6.
- carbonate -> CO2 + H2O in the extracellular. carbonate hydro-lyase (carbon-dioxide-forming) (reversible) (EC 4.2.1.1), encoded by CA1.
- carbonate -> CO2 + H2O in the extracellular. carbonate hydro-lyase (carbon-dioxide-forming) (reversible) (EC 4.2.1.1), encoded by NAE1.
- carbonate -> CO2 + H2O in the extracellular. carbonate hydro-lyase (carbon-dioxide-forming) (reversible) (EC 4.2.1.1), encoded by CA3.
- carbonate -> CO2 + H2O in the extracellular. carbonate hydro-lyase (carbon-dioxide-forming) (reversible) (EC 4.2.1.1), encoded by CA4.
- carbonate -> H+ + HCO3- in the extracellular. MAR05409, no gene assigned.
- CO2 + H2O -> carbonate in the extracellular. carbonate hydro-lyase (carbon-dioxide-forming) (EC 4.2.1.1), encoded by CA7.
- CO2 + H2O -> carbonate in the extracellular. carbonate hydro-lyase (carbon-dioxide-forming) (EC 4.2.1.1), encoded by CA5B.
- CO2 + H2O -> carbonate in the extracellular. carbonate hydro-lyase (carbon-dioxide-forming) (EC 4.2.1.1), encoded by CA5A.
- CO2 + H2O -> carbonate in the extracellular. carbonate hydro-lyase (carbon-dioxide-forming) (EC 4.2.1.1), encoded by CA13.
- CO2 + H2O -> carbonate in the extracellular. carbonate hydro-lyase (carbon-dioxide-forming) (EC 4.2.1.1), encoded by CA2.
- CO2 + H2O -> carbonate in the extracellular. carbonate hydro-lyase (carbon-dioxide-forming) (EC 4.2.1.1), encoded by CA9.
- CO2 + H2O -> carbonate in the extracellular. carbonate hydro-lyase (carbon-dioxide-forming) (EC 4.2.1.1), encoded by CA14.
- CO2 + H2O -> carbonate in the extracellular. carbonate hydro-lyase (carbon-dioxide-forming) (EC 4.2.1.1), encoded by CA6.
- CO2 + H2O -> carbonate in the extracellular. carbonate hydro-lyase (carbon-dioxide-forming) (EC 4.2.1.1), encoded by CA1.
- CO2 + H2O -> carbonate in the extracellular. carbonate hydro-lyase (carbon-dioxide-forming) (EC 4.2.1.1), encoded by NAE1.
- CO2 + H2O -> carbonate in the extracellular. carbonate hydro-lyase (carbon-dioxide-forming) (EC 4.2.1.1), encoded by CA3.
- CO2 + H2O -> carbonate in the extracellular. carbonate hydro-lyase (carbon-dioxide-forming) (EC 4.2.1.1), encoded by CA4.
- ATP [cytosol] + H2O [cytosol] + 2 K+ [extracellular] + 3 Na+ [cytosol] -> ADP [cytosol] + H+ [cytosol] + 2 K+ [cytosol] + 3 Na+ [extracellular] + Pi [cytosol]. MAR05429_EXP_1, encoded by ATP1B4 and FXYD2 and ATP1A1.
- ATP [cytosol] + H2O [cytosol] + 2 K+ [extracellular] + 3 Na+ [cytosol] -> ADP [cytosol] + H+ [cytosol] + 2 K+ [cytosol] + 3 Na+ [extracellular] + Pi [cytosol]. MAR05429_EXP_10, encoded by ATP1B3 and ATP1A4 and FXYD2.
- ATP [cytosol] + H2O [cytosol] + 2 K+ [extracellular] + 3 Na+ [cytosol] -> ADP [cytosol] + H+ [cytosol] + 2 K+ [cytosol] + 3 Na+ [extracellular] + Pi [cytosol]. MAR05429_EXP_11, encoded by FXYD2 and ATP1B1 and ATP1A1.
- ATP [cytosol] + H2O [cytosol] + 2 K+ [extracellular] + 3 Na+ [cytosol] -> ADP [cytosol] + H+ [cytosol] + 2 K+ [cytosol] + 3 Na+ [extracellular] + Pi [cytosol]. MAR05429_EXP_12, encoded by ATP1B2 and FXYD2 and ATP1A1.
- ATP [cytosol] + H2O [cytosol] + 2 K+ [extracellular] + 3 Na+ [cytosol] -> ADP [cytosol] + H+ [cytosol] + 2 K+ [cytosol] + 3 Na+ [extracellular] + Pi [cytosol]. MAR05429_EXP_13, encoded by ATP1B3 and FXYD2 and ATP1A1.
- ATP [cytosol] + H2O [cytosol] + 2 K+ [extracellular] + 3 Na+ [cytosol] -> ADP [cytosol] + H+ [cytosol] + 2 K+ [cytosol] + 3 Na+ [extracellular] + Pi [cytosol]. MAR05429_EXP_14, encoded by ATP1A2 and ATP1B4 and FXYD2.
- ATP [cytosol] + H2O [cytosol] + 2 K+ [extracellular] + 3 Na+ [cytosol] -> ADP [cytosol] + H+ [cytosol] + 2 K+ [cytosol] + 3 Na+ [extracellular] + Pi [cytosol]. MAR05429_EXP_15, encoded by ATP1A2 and FXYD2 and ATP1B1.
- ATP [cytosol] + H2O [cytosol] + 2 K+ [extracellular] + 3 Na+ [cytosol] -> ADP [cytosol] + H+ [cytosol] + 2 K+ [cytosol] + 3 Na+ [extracellular] + Pi [cytosol]. MAR05429_EXP_16, encoded by ATP1A2 and ATP1B2 and FXYD2.
- ATP [cytosol] + H2O [cytosol] + 2 K+ [extracellular] + 3 Na+ [cytosol] -> ADP [cytosol] + H+ [cytosol] + 2 K+ [cytosol] + 3 Na+ [extracellular] + Pi [cytosol]. MAR05429_EXP_2, encoded by ATP1A2 and ATP1B3 and FXYD2.
- ATP [cytosol] + H2O [cytosol] + 2 K+ [extracellular] + 3 Na+ [cytosol] -> ADP [cytosol] + H+ [cytosol] + 2 K+ [cytosol] + 3 Na+ [extracellular] + Pi [cytosol]. MAR05429_EXP_3, encoded by ATP1B4 and ATP1A3 and FXYD2.
- ATP [cytosol] + H2O [cytosol] + 2 K+ [extracellular] + 3 Na+ [cytosol] -> ADP [cytosol] + H+ [cytosol] + 2 K+ [cytosol] + 3 Na+ [extracellular] + Pi [cytosol]. MAR05429_EXP_4, encoded by ATP1A3 and FXYD2 and ATP1B1.
- ATP [cytosol] + H2O [cytosol] + 2 K+ [extracellular] + 3 Na+ [cytosol] -> ADP [cytosol] + H+ [cytosol] + 2 K+ [cytosol] + 3 Na+ [extracellular] + Pi [cytosol]. MAR05429_EXP_5, encoded by ATP1A3 and ATP1B2 and FXYD2.
- ATP [cytosol] + H2O [cytosol] + 2 K+ [extracellular] + 3 Na+ [cytosol] -> ADP [cytosol] + H+ [cytosol] + 2 K+ [cytosol] + 3 Na+ [extracellular] + Pi [cytosol]. MAR05429_EXP_6, encoded by ATP1B3 and ATP1A3 and FXYD2.
- ATP [cytosol] + H2O [cytosol] + 2 K+ [extracellular] + 3 Na+ [cytosol] -> ADP [cytosol] + H+ [cytosol] + 2 K+ [cytosol] + 3 Na+ [extracellular] + Pi [cytosol]. MAR05429_EXP_7, encoded by ATP1B4 and ATP1A4 and FXYD2.
- ATP [cytosol] + H2O [cytosol] + 2 K+ [extracellular] + 3 Na+ [cytosol] -> ADP [cytosol] + H+ [cytosol] + 2 K+ [cytosol] + 3 Na+ [extracellular] + Pi [cytosol]. MAR05429_EXP_8, encoded by ATP1A4 and FXYD2 and ATP1B1.
- ATP [cytosol] + H2O [cytosol] + 2 K+ [extracellular] + 3 Na+ [cytosol] -> ADP [cytosol] + H+ [cytosol] + 2 K+ [cytosol] + 3 Na+ [extracellular] + Pi [cytosol]. MAR05429_EXP_9, encoded by ATP1B2 and ATP1A4 and FXYD2.
- decanoic acid + H+ + NADPH + O2 -> H2O + NADP+ + W-Hydroxydecanoicacid in the endoplasmic reticulum. Fatty Acid Omega Oxidation (Mc10->W-Ohmc10), Endoplasmatic Reticulum, encoded by CYP4F2 and CYP4F3.
- H2O + 2 NAD+ + W-Hydroxydocosanoicacid -> 2 H+ + 2 NADH + Docosanedioicacid in the cytosol. Fatty Acid Omega Oxidation (W-Ohc22->C22Dc), encoded by ALDH3A2 and ADH5.
- H2O + 2 NAD+ + W-Hydroxydecanoicacid -> 3 H+ + 2 NADH + Sebacicacid in the cytosol. Fatty Acid Omega Oxidation (W-Ohmc10->Dc10), encoded by ALDH3A2 and ADH5.
- ATP + CoA + Sebacicacid -> AMP + PPi + Sebacoyl Coenzyme A in the cytosol. Activation of Sebacic Acidd, no gene assigned.
- ATP [cytosol] + H2O [cytosol] + lipoic acid [extracellular] + 2 Na+ [extracellular] -> ADP [cytosol] + H+ [cytosol] + lipoic acid [cytosol] + 2 Na+ [cytosol] + Pi [cytosol]. MAR06406, encoded by SLC5A6.
- alpha-tocotrienol + H+ + NADPH + O2 -> 13-hydroxy-alpha-tocotrienol + H2O + NADP+ in the cytosol. MAR06426_EXP_1 (EC 1.14.13.30), encoded by CYP4F11.
- 13-hydroxy-alpha-tocotrienol + H+ + 2 NADPH + 2 O2 -> 13-carboxy-alpha-tocotrienol + 3 H2O + 2 NADP+ in the cytosol. MAR06428_EXP_1 (EC 1.14.13.30), encoded by CYP4F11.
- 13-hydroxy-alpha-tocotrienol + H+ + 2 NADPH + 2 O2 -> 13-carboxy-alpha-tocotrienol + 3 H2O + 2 NADP+ in the cytosol. MAR06428_EXP_2 (EC 1.14.13.30), encoded by CYP4F22.
- 13-hydroxy-alpha-tocotrienol + H+ + 2 NADPH + 2 O2 -> 13-carboxy-alpha-tocotrienol + 3 H2O + 2 NADP+ in the cytosol. MAR06428_EXP_3 (EC 1.14.13.30), encoded by CYP4F2.
- 13-hydroxy-alpha-tocotrienol + H+ + 2 NADPH + 2 O2 -> 13-carboxy-alpha-tocotrienol + 3 H2O + 2 NADP+ in the cytosol. MAR06428_EXP_4 (EC 1.14.13.30), encoded by CYP4F8.
- 13-hydroxy-alpha-tocotrienol + H+ + 2 NADPH + 2 O2 -> 13-carboxy-alpha-tocotrienol + 3 H2O + 2 NADP+ in the cytosol. MAR06428_EXP_5 (EC 1.14.13.30), encoded by CYP4F3.
- alpha-tocotrienol + H+ + NADPH + O2 -> 13-hydroxy-alpha-tocotrienol + H2O + NADP+ in the cytosol. MAR06426_EXP_2 (EC 1.14.13.30), encoded by CYP4F22.
- alpha-tocotrienol + H+ + NADPH + O2 -> 13-hydroxy-alpha-tocotrienol + H2O + NADP+ in the cytosol. MAR06426_EXP_3 (EC 1.14.13.30), encoded by CYP4F2.
- alpha-tocotrienol + H+ + NADPH + O2 -> 13-hydroxy-alpha-tocotrienol + H2O + NADP+ in the cytosol. MAR06426_EXP_4 (EC 1.14.13.30), encoded by CYP4F8.
- alpha-tocotrienol + H+ + NADPH + O2 -> 13-hydroxy-alpha-tocotrienol + H2O + NADP+ in the cytosol. MAR06426_EXP_5 (EC 1.14.13.30), encoded by CYP4F3.
- alpha-tocotrienol + H+ + NADPH + O2 -> 13-hydroxy-alpha-tocotrienol + H2O + NADP+ in the endoplasmic reticulum. MAR06427_EXP_1 (EC 1.14.13.30), encoded by CYP4F11.
- 13-hydroxy-alpha-tocotrienol + H+ + 2 NADPH + 2 O2 -> 13-carboxy-alpha-tocotrienol + 3 H2O + 2 NADP+ in the endoplasmic reticulum. MAR06429_EXP_1 (EC 1.14.13.30), encoded by CYP4F11.
- 13-hydroxy-alpha-tocotrienol + H+ + 2 NADPH + 2 O2 -> 13-carboxy-alpha-tocotrienol + 3 H2O + 2 NADP+ in the endoplasmic reticulum. MAR06429_EXP_2 (EC 1.14.13.30), encoded by CYP4F22.
- 13-hydroxy-alpha-tocotrienol + H+ + 2 NADPH + 2 O2 -> 13-carboxy-alpha-tocotrienol + 3 H2O + 2 NADP+ in the endoplasmic reticulum. MAR06429_EXP_3 (EC 1.14.13.30), encoded by CYP4F2.
- 13-hydroxy-alpha-tocotrienol + H+ + 2 NADPH + 2 O2 -> 13-carboxy-alpha-tocotrienol + 3 H2O + 2 NADP+ in the endoplasmic reticulum. MAR06429_EXP_4 (EC 1.14.13.30), encoded by CYP4F8.
- 13-hydroxy-alpha-tocotrienol + H+ + 2 NADPH + 2 O2 -> 13-carboxy-alpha-tocotrienol + 3 H2O + 2 NADP+ in the endoplasmic reticulum. MAR06429_EXP_5 (EC 1.14.13.30), encoded by CYP4F3.
- alpha-tocotrienol + H+ + NADPH + O2 -> 13-hydroxy-alpha-tocotrienol + H2O + NADP+ in the endoplasmic reticulum. MAR06427_EXP_2 (EC 1.14.13.30), encoded by CYP4F22.
- alpha-tocotrienol + H+ + NADPH + O2 -> 13-hydroxy-alpha-tocotrienol + H2O + NADP+ in the endoplasmic reticulum. MAR06427_EXP_3 (EC 1.14.13.30), encoded by CYP4F2.
- alpha-tocotrienol + H+ + NADPH + O2 -> 13-hydroxy-alpha-tocotrienol + H2O + NADP+ in the endoplasmic reticulum. MAR06427_EXP_4 (EC 1.14.13.30), encoded by CYP4F8.
- alpha-tocotrienol + H+ + NADPH + O2 -> 13-hydroxy-alpha-tocotrienol + H2O + NADP+ in the endoplasmic reticulum. MAR06427_EXP_5 (EC 1.14.13.30), encoded by CYP4F3.
- 13-carboxy-alpha-tocotrienol + ATP + CoA + 2 H2O + NAD+ -> 11-carboxy-alpha-tocotrienol + AMP + 2 H+ + NADH + PPi + propanoyl-CoA in the mitochondria. MAR06432_EXP_1 (EC 1.1.1.35, 1.3.3.6, 2.3.1.154, 2.3.1.16, 3.1.2.2, 4.2.1.17, 5.1.99.4, 6.2.1.-), encoded by ACAA1.
- 11-carboxy-alpha-tocotrienol + ATP + CoA + 2 H2O + NAD+ + O2 -> 9-carboxy-alpha-tocotrienol + acetyl-CoA + AMP + 2 H+ + H2O2 + NADH + PPi in the mitochondria. MAR06433_EXP_1 (EC 1.1.1.35, 1.3.1.34, 1.3.3.6, 2.3.1.16, 3.1.2.2, 3.1.2.27, 4.2.1.17, 5.1.99.4, 5.3.3.8, 6.2.1.-), encoded by ACAA1.
- 9-carboxy-alpha-tocotrienol + ATP + CoA + 2 H2O + NAD+ -> 7-carboxy-alpha-tocotrienol + AMP + 2 H+ + NADH + PPi + propanoyl-CoA in the mitochondria. MAR06434, no gene assigned.
- 7-carboxy-alpha-tocotrienol + ATP + CoA + 2 H2O + O2 -> 5-carboxy-alpha-chromanol + acetyl-CoA + AMP + H+ + H2O2 + PPi in the mitochondria. MAR06435_EXP_1 (EC 1.1.1.35, 1.3.1.34, 1.3.3.6, 2.3.1.16, 3.1.2.2, 3.1.2.27, 4.2.1.17, 5.1.99.4, 5.3.3.8, 6.2.1.-), encoded by ACAA1.
- 5-carboxy-alpha-chromanol + ATP + CoA + 2 H2O + NAD+ + O2 -> 3-carboxy-alpha-chromanol + AMP + 2 H+ + H2O2 + NADH + PPi + propanoyl-CoA in the mitochondria. MAR06436_EXP_1 (EC 1.1.1.35, 1.3.3.6, 2.3.1.154, 2.3.1.16, 3.1.2.2, 4.2.1.17, 5.1.99.4, 6.2.1.-), encoded by ACAA1.
- 5-carboxy-alpha-chromanol + ATP + CoA + 2 H2O + NAD+ + O2 -> 3-carboxy-alpha-chromanol + AMP + 2 H+ + H2O2 + NADH + PPi + propanoyl-CoA in the mitochondria. MAR06436_EXP_10 (EC 1.1.1.35, 1.3.3.6, 2.3.1.154, 2.3.1.16, 3.1.2.2, 4.2.1.17, 5.1.99.4, 6.2.1.-), encoded by HSD17B4.
- 5-carboxy-alpha-chromanol + ATP + CoA + 2 H2O + NAD+ + O2 -> 3-carboxy-alpha-chromanol + AMP + 2 H+ + H2O2 + NADH + PPi + propanoyl-CoA in the mitochondria. MAR06436_EXP_11 (EC 1.1.1.35, 1.3.3.6, 2.3.1.154, 2.3.1.16, 3.1.2.2, 4.2.1.17, 5.1.99.4, 6.2.1.-), encoded by BAAT.
- 5-carboxy-alpha-chromanol + ATP + CoA + 2 H2O + NAD+ + O2 -> 3-carboxy-alpha-chromanol + AMP + 2 H+ + H2O2 + NADH + PPi + propanoyl-CoA in the mitochondria. MAR06436_EXP_12 (EC 1.1.1.35, 1.3.3.6, 2.3.1.154, 2.3.1.16, 3.1.2.2, 4.2.1.17, 5.1.99.4, 6.2.1.-), encoded by HADHB.
- 5-carboxy-alpha-chromanol + ATP + CoA + 2 H2O + NAD+ + O2 -> 3-carboxy-alpha-chromanol + AMP + 2 H+ + H2O2 + NADH + PPi + propanoyl-CoA in the mitochondria. MAR06436_EXP_13 (EC 1.1.1.35, 1.3.3.6, 2.3.1.154, 2.3.1.16, 3.1.2.2, 4.2.1.17, 5.1.99.4, 6.2.1.-), encoded by HADH.
- 5-carboxy-alpha-chromanol + ATP + CoA + 2 H2O + NAD+ + O2 -> 3-carboxy-alpha-chromanol + AMP + 2 H+ + H2O2 + NADH + PPi + propanoyl-CoA in the mitochondria. MAR06436_EXP_14 (EC 1.1.1.35, 1.3.3.6, 2.3.1.154, 2.3.1.16, 3.1.2.2, 4.2.1.17, 5.1.99.4, 6.2.1.-), encoded by SLC27A2.
- 5-carboxy-alpha-chromanol + ATP + CoA + 2 H2O + NAD+ + O2 -> 3-carboxy-alpha-chromanol + AMP + 2 H+ + H2O2 + NADH + PPi + propanoyl-CoA in the mitochondria. MAR06436_EXP_15 (EC 1.1.1.35, 1.3.3.6, 2.3.1.154, 2.3.1.16, 3.1.2.2, 4.2.1.17, 5.1.99.4, 6.2.1.-), encoded by SLC27A3.
- 5-carboxy-alpha-chromanol + ATP + CoA + 2 H2O + NAD+ + O2 -> 3-carboxy-alpha-chromanol + AMP + 2 H+ + H2O2 + NADH + PPi + propanoyl-CoA in the mitochondria. MAR06436_EXP_16 (EC 1.1.1.35, 1.3.3.6, 2.3.1.154, 2.3.1.16, 3.1.2.2, 4.2.1.17, 5.1.99.4, 6.2.1.-), encoded by AASDH.
- 5-carboxy-alpha-chromanol + ATP + CoA + 2 H2O + NAD+ + O2 -> 3-carboxy-alpha-chromanol + AMP + 2 H+ + H2O2 + NADH + PPi + propanoyl-CoA in the mitochondria. MAR06436_EXP_17 (EC 1.1.1.35, 1.3.3.6, 2.3.1.154, 2.3.1.16, 3.1.2.2, 4.2.1.17, 5.1.99.4, 6.2.1.-), encoded by ACOX1.
- 5-carboxy-alpha-chromanol + ATP + CoA + 2 H2O + NAD+ + O2 -> 3-carboxy-alpha-chromanol + AMP + 2 H+ + H2O2 + NADH + PPi + propanoyl-CoA in the mitochondria. MAR06436_EXP_18 (EC 1.1.1.35, 1.3.3.6, 2.3.1.154, 2.3.1.16, 3.1.2.2, 4.2.1.17, 5.1.99.4, 6.2.1.-), encoded by ACSF2.
- 5-carboxy-alpha-chromanol + ATP + CoA + 2 H2O + NAD+ + O2 -> 3-carboxy-alpha-chromanol + AMP + 2 H+ + H2O2 + NADH + PPi + propanoyl-CoA in the mitochondria. MAR06436_EXP_19 (EC 1.1.1.35, 1.3.3.6, 2.3.1.154, 2.3.1.16, 3.1.2.2, 4.2.1.17, 5.1.99.4, 6.2.1.-), encoded by SLC27A4.
- 5-carboxy-alpha-chromanol + ATP + CoA + 2 H2O + NAD+ + O2 -> 3-carboxy-alpha-chromanol + AMP + 2 H+ + H2O2 + NADH + PPi + propanoyl-CoA in the mitochondria. MAR06436_EXP_2 (EC 1.1.1.35, 1.3.3.6, 2.3.1.154, 2.3.1.16, 3.1.2.2, 4.2.1.17, 5.1.99.4, 6.2.1.-), encoded by HSD17B10.
- 5-carboxy-alpha-chromanol + ATP + CoA + 2 H2O + NAD+ + O2 -> 3-carboxy-alpha-chromanol + AMP + 2 H+ + H2O2 + NADH + PPi + propanoyl-CoA in the mitochondria. MAR06436_EXP_20 (EC 1.1.1.35, 1.3.3.6, 2.3.1.154, 2.3.1.16, 3.1.2.2, 4.2.1.17, 5.1.99.4, 6.2.1.-), encoded by ACAA2.
- 5-carboxy-alpha-chromanol + ATP + CoA + 2 H2O + NAD+ + O2 -> 3-carboxy-alpha-chromanol + AMP + 2 H+ + H2O2 + NADH + PPi + propanoyl-CoA in the mitochondria. MAR06436_EXP_21 (EC 1.1.1.35, 1.3.3.6, 2.3.1.154, 2.3.1.16, 3.1.2.2, 4.2.1.17, 5.1.99.4, 6.2.1.-), encoded by ACSF3.
- 5-carboxy-alpha-chromanol + ATP + CoA + 2 H2O + NAD+ + O2 -> 3-carboxy-alpha-chromanol + AMP + 2 H+ + H2O2 + NADH + PPi + propanoyl-CoA in the mitochondria. MAR06436_EXP_22 (EC 1.1.1.35, 1.3.3.6, 2.3.1.154, 2.3.1.16, 3.1.2.2, 4.2.1.17, 5.1.99.4, 6.2.1.-), encoded by ACOT4.
- 5-carboxy-alpha-chromanol + ATP + CoA + 2 H2O + NAD+ + O2 -> 3-carboxy-alpha-chromanol + AMP + 2 H+ + H2O2 + NADH + PPi + propanoyl-CoA in the mitochondria. MAR06436_EXP_23 (EC 1.1.1.35, 1.3.3.6, 2.3.1.154, 2.3.1.16, 3.1.2.2, 4.2.1.17, 5.1.99.4, 6.2.1.-), encoded by ACOT1.
- 5-carboxy-alpha-chromanol + ATP + CoA + 2 H2O + NAD+ + O2 -> 3-carboxy-alpha-chromanol + AMP + 2 H+ + H2O2 + NADH + PPi + propanoyl-CoA in the mitochondria. MAR06436_EXP_24 (EC 1.1.1.35, 1.3.3.6, 2.3.1.154, 2.3.1.16, 3.1.2.2, 4.2.1.17, 5.1.99.4, 6.2.1.-), encoded by AMACR.
- 5-carboxy-alpha-chromanol + ATP + CoA + 2 H2O + NAD+ + O2 -> 3-carboxy-alpha-chromanol + AMP + 2 H+ + H2O2 + NADH + PPi + propanoyl-CoA in the mitochondria. MAR06436_EXP_3 (EC 1.1.1.35, 1.3.3.6, 2.3.1.154, 2.3.1.16, 3.1.2.2, 4.2.1.17, 5.1.99.4, 6.2.1.-), encoded by HADHA.
- 5-carboxy-alpha-chromanol + ATP + CoA + 2 H2O + NAD+ + O2 -> 3-carboxy-alpha-chromanol + AMP + 2 H+ + H2O2 + NADH + PPi + propanoyl-CoA in the mitochondria. MAR06436_EXP_4 (EC 1.1.1.35, 1.3.3.6, 2.3.1.154, 2.3.1.16, 3.1.2.2, 4.2.1.17, 5.1.99.4, 6.2.1.-), encoded by ACOX3.
- 5-carboxy-alpha-chromanol + ATP + CoA + 2 H2O + NAD+ + O2 -> 3-carboxy-alpha-chromanol + AMP + 2 H+ + H2O2 + NADH + PPi + propanoyl-CoA in the mitochondria. MAR06436_EXP_5 (EC 1.1.1.35, 1.3.3.6, 2.3.1.154, 2.3.1.16, 3.1.2.2, 4.2.1.17, 5.1.99.4, 6.2.1.-), encoded by ACOT7.
- 5-carboxy-alpha-chromanol + ATP + CoA + 2 H2O + NAD+ + O2 -> 3-carboxy-alpha-chromanol + AMP + 2 H+ + H2O2 + NADH + PPi + propanoyl-CoA in the mitochondria. MAR06436_EXP_6 (EC 1.1.1.35, 1.3.3.6, 2.3.1.154, 2.3.1.16, 3.1.2.2, 4.2.1.17, 5.1.99.4, 6.2.1.-), encoded by ACOT8.
- 5-carboxy-alpha-chromanol + ATP + CoA + 2 H2O + NAD+ + O2 -> 3-carboxy-alpha-chromanol + AMP + 2 H+ + H2O2 + NADH + PPi + propanoyl-CoA in the mitochondria. MAR06436_EXP_7 (EC 1.1.1.35, 1.3.3.6, 2.3.1.154, 2.3.1.16, 3.1.2.2, 4.2.1.17, 5.1.99.4, 6.2.1.-), encoded by ACOT2.
- 5-carboxy-alpha-chromanol + ATP + CoA + 2 H2O + NAD+ + O2 -> 3-carboxy-alpha-chromanol + AMP + 2 H+ + H2O2 + NADH + PPi + propanoyl-CoA in the mitochondria. MAR06436_EXP_8 (EC 1.1.1.35, 1.3.3.6, 2.3.1.154, 2.3.1.16, 3.1.2.2, 4.2.1.17, 5.1.99.4, 6.2.1.-), encoded by ECHS1.
- 5-carboxy-alpha-chromanol + ATP + CoA + 2 H2O + NAD+ + O2 -> 3-carboxy-alpha-chromanol + AMP + 2 H+ + H2O2 + NADH + PPi + propanoyl-CoA in the mitochondria. MAR06436_EXP_9 (EC 1.1.1.35, 1.3.3.6, 2.3.1.154, 2.3.1.16, 3.1.2.2, 4.2.1.17, 5.1.99.4, 6.2.1.-), encoded by SLC27A1.
- 7-carboxy-alpha-tocotrienol + ATP + CoA + 2 H2O + O2 -> 5-carboxy-alpha-chromanol + acetyl-CoA + AMP + H+ + H2O2 + PPi in the mitochondria. MAR06435_EXP_10 (EC 1.1.1.35, 1.3.1.34, 1.3.3.6, 2.3.1.16, 3.1.2.2, 3.1.2.27, 4.2.1.17, 5.1.99.4, 5.3.3.8, 6.2.1.-), encoded by SLC27A1.
- 7-carboxy-alpha-tocotrienol + ATP + CoA + 2 H2O + O2 -> 5-carboxy-alpha-chromanol + acetyl-CoA + AMP + H+ + H2O2 + PPi in the mitochondria. MAR06435_EXP_11 (EC 1.1.1.35, 1.3.1.34, 1.3.3.6, 2.3.1.16, 3.1.2.2, 3.1.2.27, 4.2.1.17, 5.1.99.4, 5.3.3.8, 6.2.1.-), encoded by HSD17B4.
- 7-carboxy-alpha-tocotrienol + ATP + CoA + 2 H2O + O2 -> 5-carboxy-alpha-chromanol + acetyl-CoA + AMP + H+ + H2O2 + PPi in the mitochondria. MAR06435_EXP_12 (EC 1.1.1.35, 1.3.1.34, 1.3.3.6, 2.3.1.16, 3.1.2.2, 3.1.2.27, 4.2.1.17, 5.1.99.4, 5.3.3.8, 6.2.1.-), encoded by BAAT.
- 7-carboxy-alpha-tocotrienol + ATP + CoA + 2 H2O + O2 -> 5-carboxy-alpha-chromanol + acetyl-CoA + AMP + H+ + H2O2 + PPi in the mitochondria. MAR06435_EXP_13 (EC 1.1.1.35, 1.3.1.34, 1.3.3.6, 2.3.1.16, 3.1.2.2, 3.1.2.27, 4.2.1.17, 5.1.99.4, 5.3.3.8, 6.2.1.-), encoded by HADHB.
- 7-carboxy-alpha-tocotrienol + ATP + CoA + 2 H2O + O2 -> 5-carboxy-alpha-chromanol + acetyl-CoA + AMP + H+ + H2O2 + PPi in the mitochondria. MAR06435_EXP_14 (EC 1.1.1.35, 1.3.1.34, 1.3.3.6, 2.3.1.16, 3.1.2.2, 3.1.2.27, 4.2.1.17, 5.1.99.4, 5.3.3.8, 6.2.1.-), encoded by HADH.
- 7-carboxy-alpha-tocotrienol + ATP + CoA + 2 H2O + O2 -> 5-carboxy-alpha-chromanol + acetyl-CoA + AMP + H+ + H2O2 + PPi in the mitochondria. MAR06435_EXP_15 (EC 1.1.1.35, 1.3.1.34, 1.3.3.6, 2.3.1.16, 3.1.2.2, 3.1.2.27, 4.2.1.17, 5.1.99.4, 5.3.3.8, 6.2.1.-), encoded by SLC27A2.
- 7-carboxy-alpha-tocotrienol + ATP + CoA + 2 H2O + O2 -> 5-carboxy-alpha-chromanol + acetyl-CoA + AMP + H+ + H2O2 + PPi in the mitochondria. MAR06435_EXP_16 (EC 1.1.1.35, 1.3.1.34, 1.3.3.6, 2.3.1.16, 3.1.2.2, 3.1.2.27, 4.2.1.17, 5.1.99.4, 5.3.3.8, 6.2.1.-), encoded by SLC27A3.
- 7-carboxy-alpha-tocotrienol + ATP + CoA + 2 H2O + O2 -> 5-carboxy-alpha-chromanol + acetyl-CoA + AMP + H+ + H2O2 + PPi in the mitochondria. MAR06435_EXP_17 (EC 1.1.1.35, 1.3.1.34, 1.3.3.6, 2.3.1.16, 3.1.2.2, 3.1.2.27, 4.2.1.17, 5.1.99.4, 5.3.3.8, 6.2.1.-), encoded by AASDH.
- 7-carboxy-alpha-tocotrienol + ATP + CoA + 2 H2O + O2 -> 5-carboxy-alpha-chromanol + acetyl-CoA + AMP + H+ + H2O2 + PPi in the mitochondria. MAR06435_EXP_18 (EC 1.1.1.35, 1.3.1.34, 1.3.3.6, 2.3.1.16, 3.1.2.2, 3.1.2.27, 4.2.1.17, 5.1.99.4, 5.3.3.8, 6.2.1.-), encoded by ACOX1.
- 7-carboxy-alpha-tocotrienol + ATP + CoA + 2 H2O + O2 -> 5-carboxy-alpha-chromanol + acetyl-CoA + AMP + H+ + H2O2 + PPi in the mitochondria. MAR06435_EXP_19 (EC 1.1.1.35, 1.3.1.34, 1.3.3.6, 2.3.1.16, 3.1.2.2, 3.1.2.27, 4.2.1.17, 5.1.99.4, 5.3.3.8, 6.2.1.-), encoded by ACSF2.
- 7-carboxy-alpha-tocotrienol + ATP + CoA + 2 H2O + O2 -> 5-carboxy-alpha-chromanol + acetyl-CoA + AMP + H+ + H2O2 + PPi in the mitochondria. MAR06435_EXP_2 (EC 1.1.1.35, 1.3.1.34, 1.3.3.6, 2.3.1.16, 3.1.2.2, 3.1.2.27, 4.2.1.17, 5.1.99.4, 5.3.3.8, 6.2.1.-), encoded by HSD17B10.
- 7-carboxy-alpha-tocotrienol + ATP + CoA + 2 H2O + O2 -> 5-carboxy-alpha-chromanol + acetyl-CoA + AMP + H+ + H2O2 + PPi in the mitochondria. MAR06435_EXP_20 (EC 1.1.1.35, 1.3.1.34, 1.3.3.6, 2.3.1.16, 3.1.2.2, 3.1.2.27, 4.2.1.17, 5.1.99.4, 5.3.3.8, 6.2.1.-), encoded by SLC27A4.
- 7-carboxy-alpha-tocotrienol + ATP + CoA + 2 H2O + O2 -> 5-carboxy-alpha-chromanol + acetyl-CoA + AMP + H+ + H2O2 + PPi in the mitochondria. MAR06435_EXP_21 (EC 1.1.1.35, 1.3.1.34, 1.3.3.6, 2.3.1.16, 3.1.2.2, 3.1.2.27, 4.2.1.17, 5.1.99.4, 5.3.3.8, 6.2.1.-), encoded by ACAA2.
- 7-carboxy-alpha-tocotrienol + ATP + CoA + 2 H2O + O2 -> 5-carboxy-alpha-chromanol + acetyl-CoA + AMP + H+ + H2O2 + PPi in the mitochondria. MAR06435_EXP_22 (EC 1.1.1.35, 1.3.1.34, 1.3.3.6, 2.3.1.16, 3.1.2.2, 3.1.2.27, 4.2.1.17, 5.1.99.4, 5.3.3.8, 6.2.1.-), encoded by ECI1.
- 7-carboxy-alpha-tocotrienol + ATP + CoA + 2 H2O + O2 -> 5-carboxy-alpha-chromanol + acetyl-CoA + AMP + H+ + H2O2 + PPi in the mitochondria. MAR06435_EXP_23 (EC 1.1.1.35, 1.3.1.34, 1.3.3.6, 2.3.1.16, 3.1.2.2, 3.1.2.27, 4.2.1.17, 5.1.99.4, 5.3.3.8, 6.2.1.-), encoded by ACSF3.
- 7-carboxy-alpha-tocotrienol + ATP + CoA + 2 H2O + O2 -> 5-carboxy-alpha-chromanol + acetyl-CoA + AMP + H+ + H2O2 + PPi in the mitochondria. MAR06435_EXP_24 (EC 1.1.1.35, 1.3.1.34, 1.3.3.6, 2.3.1.16, 3.1.2.2, 3.1.2.27, 4.2.1.17, 5.1.99.4, 5.3.3.8, 6.2.1.-), encoded by ACOT4.
- 7-carboxy-alpha-tocotrienol + ATP + CoA + 2 H2O + O2 -> 5-carboxy-alpha-chromanol + acetyl-CoA + AMP + H+ + H2O2 + PPi in the mitochondria. MAR06435_EXP_25 (EC 1.1.1.35, 1.3.1.34, 1.3.3.6, 2.3.1.16, 3.1.2.2, 3.1.2.27, 4.2.1.17, 5.1.99.4, 5.3.3.8, 6.2.1.-), encoded by ACOT1.
- 7-carboxy-alpha-tocotrienol + ATP + CoA + 2 H2O + O2 -> 5-carboxy-alpha-chromanol + acetyl-CoA + AMP + H+ + H2O2 + PPi in the mitochondria. MAR06435_EXP_26 (EC 1.1.1.35, 1.3.1.34, 1.3.3.6, 2.3.1.16, 3.1.2.2, 3.1.2.27, 4.2.1.17, 5.1.99.4, 5.3.3.8, 6.2.1.-), encoded by ECI2.
- 7-carboxy-alpha-tocotrienol + ATP + CoA + 2 H2O + O2 -> 5-carboxy-alpha-chromanol + acetyl-CoA + AMP + H+ + H2O2 + PPi in the mitochondria. MAR06435_EXP_27 (EC 1.1.1.35, 1.3.1.34, 1.3.3.6, 2.3.1.16, 3.1.2.2, 3.1.2.27, 4.2.1.17, 5.1.99.4, 5.3.3.8, 6.2.1.-), encoded by AMACR.
- 7-carboxy-alpha-tocotrienol + ATP + CoA + 2 H2O + O2 -> 5-carboxy-alpha-chromanol + acetyl-CoA + AMP + H+ + H2O2 + PPi in the mitochondria. MAR06435_EXP_28 (EC 1.1.1.35, 1.3.1.34, 1.3.3.6, 2.3.1.16, 3.1.2.2, 3.1.2.27, 4.2.1.17, 5.1.99.4, 5.3.3.8, 6.2.1.-), encoded by DECR2.
- 7-carboxy-alpha-tocotrienol + ATP + CoA + 2 H2O + O2 -> 5-carboxy-alpha-chromanol + acetyl-CoA + AMP + H+ + H2O2 + PPi in the mitochondria. MAR06435_EXP_3 (EC 1.1.1.35, 1.3.1.34, 1.3.3.6, 2.3.1.16, 3.1.2.2, 3.1.2.27, 4.2.1.17, 5.1.99.4, 5.3.3.8, 6.2.1.-), encoded by HADHA.
- 7-carboxy-alpha-tocotrienol + ATP + CoA + 2 H2O + O2 -> 5-carboxy-alpha-chromanol + acetyl-CoA + AMP + H+ + H2O2 + PPi in the mitochondria. MAR06435_EXP_4 (EC 1.1.1.35, 1.3.1.34, 1.3.3.6, 2.3.1.16, 3.1.2.2, 3.1.2.27, 4.2.1.17, 5.1.99.4, 5.3.3.8, 6.2.1.-), encoded by ACOX3.
- 7-carboxy-alpha-tocotrienol + ATP + CoA + 2 H2O + O2 -> 5-carboxy-alpha-chromanol + acetyl-CoA + AMP + H+ + H2O2 + PPi in the mitochondria. MAR06435_EXP_5 (EC 1.1.1.35, 1.3.1.34, 1.3.3.6, 2.3.1.16, 3.1.2.2, 3.1.2.27, 4.2.1.17, 5.1.99.4, 5.3.3.8, 6.2.1.-), encoded by ACOT7.
- 7-carboxy-alpha-tocotrienol + ATP + CoA + 2 H2O + O2 -> 5-carboxy-alpha-chromanol + acetyl-CoA + AMP + H+ + H2O2 + PPi in the mitochondria. MAR06435_EXP_6 (EC 1.1.1.35, 1.3.1.34, 1.3.3.6, 2.3.1.16, 3.1.2.2, 3.1.2.27, 4.2.1.17, 5.1.99.4, 5.3.3.8, 6.2.1.-), encoded by ACOT8.
- 7-carboxy-alpha-tocotrienol + ATP + CoA + 2 H2O + O2 -> 5-carboxy-alpha-chromanol + acetyl-CoA + AMP + H+ + H2O2 + PPi in the mitochondria. MAR06435_EXP_7 (EC 1.1.1.35, 1.3.1.34, 1.3.3.6, 2.3.1.16, 3.1.2.2, 3.1.2.27, 4.2.1.17, 5.1.99.4, 5.3.3.8, 6.2.1.-), encoded by DECR1.
- 7-carboxy-alpha-tocotrienol + ATP + CoA + 2 H2O + O2 -> 5-carboxy-alpha-chromanol + acetyl-CoA + AMP + H+ + H2O2 + PPi in the mitochondria. MAR06435_EXP_8 (EC 1.1.1.35, 1.3.1.34, 1.3.3.6, 2.3.1.16, 3.1.2.2, 3.1.2.27, 4.2.1.17, 5.1.99.4, 5.3.3.8, 6.2.1.-), encoded by ACOT2.
- 7-carboxy-alpha-tocotrienol + ATP + CoA + 2 H2O + O2 -> 5-carboxy-alpha-chromanol + acetyl-CoA + AMP + H+ + H2O2 + PPi in the mitochondria. MAR06435_EXP_9 (EC 1.1.1.35, 1.3.1.34, 1.3.3.6, 2.3.1.16, 3.1.2.2, 3.1.2.27, 4.2.1.17, 5.1.99.4, 5.3.3.8, 6.2.1.-), encoded by ECHS1.
- 11-carboxy-alpha-tocotrienol + ATP + CoA + 2 H2O + NAD+ + O2 -> 9-carboxy-alpha-tocotrienol + acetyl-CoA + AMP + 2 H+ + H2O2 + NADH + PPi in the mitochondria. MAR06433_EXP_10 (EC 1.1.1.35, 1.3.1.34, 1.3.3.6, 2.3.1.16, 3.1.2.2, 3.1.2.27, 4.2.1.17, 5.1.99.4, 5.3.3.8, 6.2.1.-), encoded by SLC27A1.
- 11-carboxy-alpha-tocotrienol + ATP + CoA + 2 H2O + NAD+ + O2 -> 9-carboxy-alpha-tocotrienol + acetyl-CoA + AMP + 2 H+ + H2O2 + NADH + PPi in the mitochondria. MAR06433_EXP_11 (EC 1.1.1.35, 1.3.1.34, 1.3.3.6, 2.3.1.16, 3.1.2.2, 3.1.2.27, 4.2.1.17, 5.1.99.4, 5.3.3.8, 6.2.1.-), encoded by HSD17B4.
- 11-carboxy-alpha-tocotrienol + ATP + CoA + 2 H2O + NAD+ + O2 -> 9-carboxy-alpha-tocotrienol + acetyl-CoA + AMP + 2 H+ + H2O2 + NADH + PPi in the mitochondria. MAR06433_EXP_12 (EC 1.1.1.35, 1.3.1.34, 1.3.3.6, 2.3.1.16, 3.1.2.2, 3.1.2.27, 4.2.1.17, 5.1.99.4, 5.3.3.8, 6.2.1.-), encoded by BAAT.
- 11-carboxy-alpha-tocotrienol + ATP + CoA + 2 H2O + NAD+ + O2 -> 9-carboxy-alpha-tocotrienol + acetyl-CoA + AMP + 2 H+ + H2O2 + NADH + PPi in the mitochondria. MAR06433_EXP_13 (EC 1.1.1.35, 1.3.1.34, 1.3.3.6, 2.3.1.16, 3.1.2.2, 3.1.2.27, 4.2.1.17, 5.1.99.4, 5.3.3.8, 6.2.1.-), encoded by HADHB.
- 11-carboxy-alpha-tocotrienol + ATP + CoA + 2 H2O + NAD+ + O2 -> 9-carboxy-alpha-tocotrienol + acetyl-CoA + AMP + 2 H+ + H2O2 + NADH + PPi in the mitochondria. MAR06433_EXP_14 (EC 1.1.1.35, 1.3.1.34, 1.3.3.6, 2.3.1.16, 3.1.2.2, 3.1.2.27, 4.2.1.17, 5.1.99.4, 5.3.3.8, 6.2.1.-), encoded by HADH.
- 11-carboxy-alpha-tocotrienol + ATP + CoA + 2 H2O + NAD+ + O2 -> 9-carboxy-alpha-tocotrienol + acetyl-CoA + AMP + 2 H+ + H2O2 + NADH + PPi in the mitochondria. MAR06433_EXP_15 (EC 1.1.1.35, 1.3.1.34, 1.3.3.6, 2.3.1.16, 3.1.2.2, 3.1.2.27, 4.2.1.17, 5.1.99.4, 5.3.3.8, 6.2.1.-), encoded by SLC27A2.
- 11-carboxy-alpha-tocotrienol + ATP + CoA + 2 H2O + NAD+ + O2 -> 9-carboxy-alpha-tocotrienol + acetyl-CoA + AMP + 2 H+ + H2O2 + NADH + PPi in the mitochondria. MAR06433_EXP_16 (EC 1.1.1.35, 1.3.1.34, 1.3.3.6, 2.3.1.16, 3.1.2.2, 3.1.2.27, 4.2.1.17, 5.1.99.4, 5.3.3.8, 6.2.1.-), encoded by SLC27A3.
- 11-carboxy-alpha-tocotrienol + ATP + CoA + 2 H2O + NAD+ + O2 -> 9-carboxy-alpha-tocotrienol + acetyl-CoA + AMP + 2 H+ + H2O2 + NADH + PPi in the mitochondria. MAR06433_EXP_17 (EC 1.1.1.35, 1.3.1.34, 1.3.3.6, 2.3.1.16, 3.1.2.2, 3.1.2.27, 4.2.1.17, 5.1.99.4, 5.3.3.8, 6.2.1.-), encoded by AASDH.
- 11-carboxy-alpha-tocotrienol + ATP + CoA + 2 H2O + NAD+ + O2 -> 9-carboxy-alpha-tocotrienol + acetyl-CoA + AMP + 2 H+ + H2O2 + NADH + PPi in the mitochondria. MAR06433_EXP_18 (EC 1.1.1.35, 1.3.1.34, 1.3.3.6, 2.3.1.16, 3.1.2.2, 3.1.2.27, 4.2.1.17, 5.1.99.4, 5.3.3.8, 6.2.1.-), encoded by ACOX1.
- 11-carboxy-alpha-tocotrienol + ATP + CoA + 2 H2O + NAD+ + O2 -> 9-carboxy-alpha-tocotrienol + acetyl-CoA + AMP + 2 H+ + H2O2 + NADH + PPi in the mitochondria. MAR06433_EXP_19 (EC 1.1.1.35, 1.3.1.34, 1.3.3.6, 2.3.1.16, 3.1.2.2, 3.1.2.27, 4.2.1.17, 5.1.99.4, 5.3.3.8, 6.2.1.-), encoded by ACSF2.
- 11-carboxy-alpha-tocotrienol + ATP + CoA + 2 H2O + NAD+ + O2 -> 9-carboxy-alpha-tocotrienol + acetyl-CoA + AMP + 2 H+ + H2O2 + NADH + PPi in the mitochondria. MAR06433_EXP_2 (EC 1.1.1.35, 1.3.1.34, 1.3.3.6, 2.3.1.16, 3.1.2.2, 3.1.2.27, 4.2.1.17, 5.1.99.4, 5.3.3.8, 6.2.1.-), encoded by HSD17B10.
- 11-carboxy-alpha-tocotrienol + ATP + CoA + 2 H2O + NAD+ + O2 -> 9-carboxy-alpha-tocotrienol + acetyl-CoA + AMP + 2 H+ + H2O2 + NADH + PPi in the mitochondria. MAR06433_EXP_20 (EC 1.1.1.35, 1.3.1.34, 1.3.3.6, 2.3.1.16, 3.1.2.2, 3.1.2.27, 4.2.1.17, 5.1.99.4, 5.3.3.8, 6.2.1.-), encoded by SLC27A4.
- 11-carboxy-alpha-tocotrienol + ATP + CoA + 2 H2O + NAD+ + O2 -> 9-carboxy-alpha-tocotrienol + acetyl-CoA + AMP + 2 H+ + H2O2 + NADH + PPi in the mitochondria. MAR06433_EXP_21 (EC 1.1.1.35, 1.3.1.34, 1.3.3.6, 2.3.1.16, 3.1.2.2, 3.1.2.27, 4.2.1.17, 5.1.99.4, 5.3.3.8, 6.2.1.-), encoded by ACAA2.
- 11-carboxy-alpha-tocotrienol + ATP + CoA + 2 H2O + NAD+ + O2 -> 9-carboxy-alpha-tocotrienol + acetyl-CoA + AMP + 2 H+ + H2O2 + NADH + PPi in the mitochondria. MAR06433_EXP_22 (EC 1.1.1.35, 1.3.1.34, 1.3.3.6, 2.3.1.16, 3.1.2.2, 3.1.2.27, 4.2.1.17, 5.1.99.4, 5.3.3.8, 6.2.1.-), encoded by ECI1.
- 11-carboxy-alpha-tocotrienol + ATP + CoA + 2 H2O + NAD+ + O2 -> 9-carboxy-alpha-tocotrienol + acetyl-CoA + AMP + 2 H+ + H2O2 + NADH + PPi in the mitochondria. MAR06433_EXP_23 (EC 1.1.1.35, 1.3.1.34, 1.3.3.6, 2.3.1.16, 3.1.2.2, 3.1.2.27, 4.2.1.17, 5.1.99.4, 5.3.3.8, 6.2.1.-), encoded by ACSF3.
- 11-carboxy-alpha-tocotrienol + ATP + CoA + 2 H2O + NAD+ + O2 -> 9-carboxy-alpha-tocotrienol + acetyl-CoA + AMP + 2 H+ + H2O2 + NADH + PPi in the mitochondria. MAR06433_EXP_24 (EC 1.1.1.35, 1.3.1.34, 1.3.3.6, 2.3.1.16, 3.1.2.2, 3.1.2.27, 4.2.1.17, 5.1.99.4, 5.3.3.8, 6.2.1.-), encoded by ACOT4.
- 11-carboxy-alpha-tocotrienol + ATP + CoA + 2 H2O + NAD+ + O2 -> 9-carboxy-alpha-tocotrienol + acetyl-CoA + AMP + 2 H+ + H2O2 + NADH + PPi in the mitochondria. MAR06433_EXP_25 (EC 1.1.1.35, 1.3.1.34, 1.3.3.6, 2.3.1.16, 3.1.2.2, 3.1.2.27, 4.2.1.17, 5.1.99.4, 5.3.3.8, 6.2.1.-), encoded by ACOT1.
- 11-carboxy-alpha-tocotrienol + ATP + CoA + 2 H2O + NAD+ + O2 -> 9-carboxy-alpha-tocotrienol + acetyl-CoA + AMP + 2 H+ + H2O2 + NADH + PPi in the mitochondria. MAR06433_EXP_26 (EC 1.1.1.35, 1.3.1.34, 1.3.3.6, 2.3.1.16, 3.1.2.2, 3.1.2.27, 4.2.1.17, 5.1.99.4, 5.3.3.8, 6.2.1.-), encoded by ECI2.
- 11-carboxy-alpha-tocotrienol + ATP + CoA + 2 H2O + NAD+ + O2 -> 9-carboxy-alpha-tocotrienol + acetyl-CoA + AMP + 2 H+ + H2O2 + NADH + PPi in the mitochondria. MAR06433_EXP_27 (EC 1.1.1.35, 1.3.1.34, 1.3.3.6, 2.3.1.16, 3.1.2.2, 3.1.2.27, 4.2.1.17, 5.1.99.4, 5.3.3.8, 6.2.1.-), encoded by AMACR.
- 11-carboxy-alpha-tocotrienol + ATP + CoA + 2 H2O + NAD+ + O2 -> 9-carboxy-alpha-tocotrienol + acetyl-CoA + AMP + 2 H+ + H2O2 + NADH + PPi in the mitochondria. MAR06433_EXP_28 (EC 1.1.1.35, 1.3.1.34, 1.3.3.6, 2.3.1.16, 3.1.2.2, 3.1.2.27, 4.2.1.17, 5.1.99.4, 5.3.3.8, 6.2.1.-), encoded by DECR2.
- 11-carboxy-alpha-tocotrienol + ATP + CoA + 2 H2O + NAD+ + O2 -> 9-carboxy-alpha-tocotrienol + acetyl-CoA + AMP + 2 H+ + H2O2 + NADH + PPi in the mitochondria. MAR06433_EXP_3 (EC 1.1.1.35, 1.3.1.34, 1.3.3.6, 2.3.1.16, 3.1.2.2, 3.1.2.27, 4.2.1.17, 5.1.99.4, 5.3.3.8, 6.2.1.-), encoded by HADHA.
- 11-carboxy-alpha-tocotrienol + ATP + CoA + 2 H2O + NAD+ + O2 -> 9-carboxy-alpha-tocotrienol + acetyl-CoA + AMP + 2 H+ + H2O2 + NADH + PPi in the mitochondria. MAR06433_EXP_4 (EC 1.1.1.35, 1.3.1.34, 1.3.3.6, 2.3.1.16, 3.1.2.2, 3.1.2.27, 4.2.1.17, 5.1.99.4, 5.3.3.8, 6.2.1.-), encoded by ACOX3.
- 11-carboxy-alpha-tocotrienol + ATP + CoA + 2 H2O + NAD+ + O2 -> 9-carboxy-alpha-tocotrienol + acetyl-CoA + AMP + 2 H+ + H2O2 + NADH + PPi in the mitochondria. MAR06433_EXP_5 (EC 1.1.1.35, 1.3.1.34, 1.3.3.6, 2.3.1.16, 3.1.2.2, 3.1.2.27, 4.2.1.17, 5.1.99.4, 5.3.3.8, 6.2.1.-), encoded by ACOT7.
- 11-carboxy-alpha-tocotrienol + ATP + CoA + 2 H2O + NAD+ + O2 -> 9-carboxy-alpha-tocotrienol + acetyl-CoA + AMP + 2 H+ + H2O2 + NADH + PPi in the mitochondria. MAR06433_EXP_6 (EC 1.1.1.35, 1.3.1.34, 1.3.3.6, 2.3.1.16, 3.1.2.2, 3.1.2.27, 4.2.1.17, 5.1.99.4, 5.3.3.8, 6.2.1.-), encoded by ACOT8.
- 11-carboxy-alpha-tocotrienol + ATP + CoA + 2 H2O + NAD+ + O2 -> 9-carboxy-alpha-tocotrienol + acetyl-CoA + AMP + 2 H+ + H2O2 + NADH + PPi in the mitochondria. MAR06433_EXP_7 (EC 1.1.1.35, 1.3.1.34, 1.3.3.6, 2.3.1.16, 3.1.2.2, 3.1.2.27, 4.2.1.17, 5.1.99.4, 5.3.3.8, 6.2.1.-), encoded by DECR1.
- 11-carboxy-alpha-tocotrienol + ATP + CoA + 2 H2O + NAD+ + O2 -> 9-carboxy-alpha-tocotrienol + acetyl-CoA + AMP + 2 H+ + H2O2 + NADH + PPi in the mitochondria. MAR06433_EXP_8 (EC 1.1.1.35, 1.3.1.34, 1.3.3.6, 2.3.1.16, 3.1.2.2, 3.1.2.27, 4.2.1.17, 5.1.99.4, 5.3.3.8, 6.2.1.-), encoded by ACOT2.
- 11-carboxy-alpha-tocotrienol + ATP + CoA + 2 H2O + NAD+ + O2 -> 9-carboxy-alpha-tocotrienol + acetyl-CoA + AMP + 2 H+ + H2O2 + NADH + PPi in the mitochondria. MAR06433_EXP_9 (EC 1.1.1.35, 1.3.1.34, 1.3.3.6, 2.3.1.16, 3.1.2.2, 3.1.2.27, 4.2.1.17, 5.1.99.4, 5.3.3.8, 6.2.1.-), encoded by ECHS1.
- 13-carboxy-alpha-tocotrienol + ATP + CoA + 2 H2O + NAD+ -> 11-carboxy-alpha-tocotrienol + AMP + 2 H+ + NADH + PPi + propanoyl-CoA in the mitochondria. MAR06432_EXP_10 (EC 1.1.1.35, 1.3.3.6, 2.3.1.154, 2.3.1.16, 3.1.2.2, 4.2.1.17, 5.1.99.4, 6.2.1.-), encoded by HSD17B4.
- 13-carboxy-alpha-tocotrienol + ATP + CoA + 2 H2O + NAD+ -> 11-carboxy-alpha-tocotrienol + AMP + 2 H+ + NADH + PPi + propanoyl-CoA in the mitochondria. MAR06432_EXP_11 (EC 1.1.1.35, 1.3.3.6, 2.3.1.154, 2.3.1.16, 3.1.2.2, 4.2.1.17, 5.1.99.4, 6.2.1.-), encoded by BAAT.
- 13-carboxy-alpha-tocotrienol + ATP + CoA + 2 H2O + NAD+ -> 11-carboxy-alpha-tocotrienol + AMP + 2 H+ + NADH + PPi + propanoyl-CoA in the mitochondria. MAR06432_EXP_12 (EC 1.1.1.35, 1.3.3.6, 2.3.1.154, 2.3.1.16, 3.1.2.2, 4.2.1.17, 5.1.99.4, 6.2.1.-), encoded by HADHB.
- 13-carboxy-alpha-tocotrienol + ATP + CoA + 2 H2O + NAD+ -> 11-carboxy-alpha-tocotrienol + AMP + 2 H+ + NADH + PPi + propanoyl-CoA in the mitochondria. MAR06432_EXP_13 (EC 1.1.1.35, 1.3.3.6, 2.3.1.154, 2.3.1.16, 3.1.2.2, 4.2.1.17, 5.1.99.4, 6.2.1.-), encoded by HADH.
- 13-carboxy-alpha-tocotrienol + ATP + CoA + 2 H2O + NAD+ -> 11-carboxy-alpha-tocotrienol + AMP + 2 H+ + NADH + PPi + propanoyl-CoA in the mitochondria. MAR06432_EXP_14 (EC 1.1.1.35, 1.3.3.6, 2.3.1.154, 2.3.1.16, 3.1.2.2, 4.2.1.17, 5.1.99.4, 6.2.1.-), encoded by SLC27A2.
- 13-carboxy-alpha-tocotrienol + ATP + CoA + 2 H2O + NAD+ -> 11-carboxy-alpha-tocotrienol + AMP + 2 H+ + NADH + PPi + propanoyl-CoA in the mitochondria. MAR06432_EXP_15 (EC 1.1.1.35, 1.3.3.6, 2.3.1.154, 2.3.1.16, 3.1.2.2, 4.2.1.17, 5.1.99.4, 6.2.1.-), encoded by SLC27A3.
- 13-carboxy-alpha-tocotrienol + ATP + CoA + 2 H2O + NAD+ -> 11-carboxy-alpha-tocotrienol + AMP + 2 H+ + NADH + PPi + propanoyl-CoA in the mitochondria. MAR06432_EXP_16 (EC 1.1.1.35, 1.3.3.6, 2.3.1.154, 2.3.1.16, 3.1.2.2, 4.2.1.17, 5.1.99.4, 6.2.1.-), encoded by AASDH.
- 13-carboxy-alpha-tocotrienol + ATP + CoA + 2 H2O + NAD+ -> 11-carboxy-alpha-tocotrienol + AMP + 2 H+ + NADH + PPi + propanoyl-CoA in the mitochondria. MAR06432_EXP_17 (EC 1.1.1.35, 1.3.3.6, 2.3.1.154, 2.3.1.16, 3.1.2.2, 4.2.1.17, 5.1.99.4, 6.2.1.-), encoded by ACOX1.
- 13-carboxy-alpha-tocotrienol + ATP + CoA + 2 H2O + NAD+ -> 11-carboxy-alpha-tocotrienol + AMP + 2 H+ + NADH + PPi + propanoyl-CoA in the mitochondria. MAR06432_EXP_18 (EC 1.1.1.35, 1.3.3.6, 2.3.1.154, 2.3.1.16, 3.1.2.2, 4.2.1.17, 5.1.99.4, 6.2.1.-), encoded by ACSF2.
- 13-carboxy-alpha-tocotrienol + ATP + CoA + 2 H2O + NAD+ -> 11-carboxy-alpha-tocotrienol + AMP + 2 H+ + NADH + PPi + propanoyl-CoA in the mitochondria. MAR06432_EXP_19 (EC 1.1.1.35, 1.3.3.6, 2.3.1.154, 2.3.1.16, 3.1.2.2, 4.2.1.17, 5.1.99.4, 6.2.1.-), encoded by SLC27A4.
- 13-carboxy-alpha-tocotrienol + ATP + CoA + 2 H2O + NAD+ -> 11-carboxy-alpha-tocotrienol + AMP + 2 H+ + NADH + PPi + propanoyl-CoA in the mitochondria. MAR06432_EXP_2 (EC 1.1.1.35, 1.3.3.6, 2.3.1.154, 2.3.1.16, 3.1.2.2, 4.2.1.17, 5.1.99.4, 6.2.1.-), encoded by HSD17B10.
- 13-carboxy-alpha-tocotrienol + ATP + CoA + 2 H2O + NAD+ -> 11-carboxy-alpha-tocotrienol + AMP + 2 H+ + NADH + PPi + propanoyl-CoA in the mitochondria. MAR06432_EXP_20 (EC 1.1.1.35, 1.3.3.6, 2.3.1.154, 2.3.1.16, 3.1.2.2, 4.2.1.17, 5.1.99.4, 6.2.1.-), encoded by ACAA2.